MAG4 (Sahak212/metabolic_models): cob(II)yrinate a,c-diamide biosynthesis II (late cobalt incorporation)
Organism: an organism or community that the file does not name
3 reactions and 1 gene.

reaction | equation | compartment | EC | gene rule | PMID
rxn02287_c0: S-Adenosyl-L-methionine:uroporphyrin-III C-methyltransferase | 2 S-Adenosyl-L-methionine + UroporphyrinogenIII ⇌ H+ + 2 S-Adenosyl-homocysteine + Precorrin 2 | cytosol | 2.1.1.107 | contig_3_85037_83541 | -
rxn05005_c0: S-adenosyl-L-methionine:uroporphyrinogen-III C-methyltransferase | S-Adenosyl-L-methionine + UroporphyrinogenIII ⇌ H+ + S-Adenosyl-homocysteine + Precorrin 1 | cytosol | 2.1.1.107 | contig_3_85037_83541 | -
rxn05006_c0: S-adenosyl-L-methionine:precorrin-1 C-methyltransferase | S-Adenosyl-L-methionine + Precorrin 1 ⇌ S-Adenosyl-homocysteine + Precorrin 2 | cytosol | 2.1.1.107 | contig_3_85037_83541 | -